# Lysine biosynthesis - Helicobacter pylori oki102
KEGG pathway hpyb00300
Organism: Helicobacter pylori oki102 (Prokaryotes > Bacteria > Campylobacterota > Helicobacter)
Derived from the reference map by orthology, which does not show that the pathway is active here.
Class: Metabolism > Amino acid metabolism

Lysine biosynthesis, succinyl-DAP pathway, aspartate => lysine (module M00016, partly present)
1. L-Aspartate => 4-Phospho-L-aspartate. ATP + L-Aspartate <=> ADP + 4-Phospho-L-aspartate (R00480, EC 2.7.2.4). Catalysed by aspartate kinase: HPOKI102_06520.
2. 4-Phospho-L-aspartate => L-Aspartate 4-semialdehyde. L-Aspartate 4-semialdehyde + Orthophosphate + NADP+ <=> 4-Phospho-L-aspartate + NADPH + H+ (R02291, EC 1.2.1.11). Catalysed by aspartate-semialdehyde dehydrogenase: HPOKI102_06275.
3. L-Aspartate 4-semialdehyde => (2S,4S)-4-Hydroxy-2,3,4,5-tetrahydrodipicolinate. L-Aspartate 4-semialdehyde + Pyruvate <=> (2S,4S)-4-Hydroxy-2,3,4,5-tetrahydrodipicolinate + H2O (R10147, EC 4.3.3.7). Catalysed by 4-hydroxy-tetrahydrodipicolinate synthase: HPOKI102_02475.
4. (2S,4S)-4-Hydroxy-2,3,4,5-tetrahydrodipicolinate => 2,3,4,5-Tetrahydrodipicolinate. 2,3,4,5-Tetrahydrodipicolinate + NAD+ + H2O <=> (2S,4S)-4-Hydroxy-2,3,4,5-tetrahydrodipicolinate + NADH + H+ (R04198, EC 1.17.1.8). Catalysed by 4-hydroxy-tetrahydrodipicolinate reductase: HPOKI102_04480. Alternatively: 2,3,4,5-Tetrahydrodipicolinate + NADP+ + H2O <=> (2S,4S)-4-Hydroxy-2,3,4,5-tetrahydrodipicolinate + NADPH + H+ (R04199, EC 1.17.1.8). Catalysed by 4-hydroxy-tetrahydrodipicolinate reductase: HPOKI102_04480.
5. 2,3,4,5-Tetrahydrodipicolinate => N-Succinyl-2-L-amino-6-oxoheptanedioate. Succinyl-CoA + 2,3,4,5-Tetrahydrodipicolinate + H2O <=> CoA + N-Succinyl-2-L-amino-6-oxoheptanedioate (R04365, EC 2.3.1.117). Catalysed by 2,3,4,5-tetrahydropyridine-2,6-dicarboxylate N-succinyltransferase: HPOKI102_03885.
6. N-Succinyl-2-L-amino-6-oxoheptanedioate <=> N-Succinyl-LL-2,6-diaminoheptanedioate. Reaction R04475. No gene is listed for this step.
7. N-Succinyl-LL-2,6-diaminoheptanedioate => LL-2,6-Diaminoheptanedioate. N-Succinyl-LL-2,6-diaminoheptanedioate + H2O <=> Succinate + LL-2,6-Diaminoheptanedioate (R02734, EC 3.5.1.18). Catalysed by succinyl-diaminopimelate desuccinylase: HPOKI102_01370.
8. LL-2,6-Diaminoheptanedioate <=> meso-2,6-Diaminoheptanedioate (R02735, EC 5.1.1.7). Catalysed by diaminopimelate epimerase: HPOKI102_04185.
9. meso-2,6-Diaminoheptanedioate => L-Lysine. meso-2,6-Diaminoheptanedioate <=> L-Lysine + CO2 (R00451, EC 4.1.1.20). Catalysed by diaminopimelate decarboxylase: HPOKI102_01755.

Further reactions
- meso-2,6-Diaminoheptanedioate => UDP-N-acetylmuramoyl-L-alanyl-gamma-D-glutamyl-meso-2,6-diaminopimelate. ATP + UDP-N-acetylmuramoyl-L-alanyl-D-glutamate + meso-2,6-Diaminoheptanedioate <=> ADP + Orthophosphate + UDP-N-acetylmuramoyl-L-alanyl-gamma-D-glutamyl-meso-2,6-diaminopimelate (R02788, EC 6.3.2.13). Catalysed by UDP-N-acetylmuramoyl-L-alanyl-D-glutamate--2,6-diaminopimelate ligase: HPOKI102_07550.
- UDP-N-acetylmuramoyl-L-alanyl-gamma-D-glutamyl-meso-2,6-diaminopimelate => UDP-N-acetylmuramoyl-L-alanyl-D-glutamyl-6-carboxy-L-lysyl-D-alanyl-D-alanine. ATP + UDP-N-acetylmuramoyl-L-alanyl-gamma-D-glutamyl-meso-2,6-diaminopimelate + D-Alanyl-D-alanine <=> ADP + Orthophosphate + UDP-N-acetylmuramoyl-L-alanyl-D-glutamyl-6-carboxy-L-lysyl-D-alanyl-D-alanine (R04617, EC 6.3.2.10). Catalysed by UDP-N-acetylmuramoyl-tripeptide--D-alanyl-D-alanine ligase: HPOKI102_03355.
- L-Homoserine <=> L-Aspartate 4-semialdehyde. L-Homoserine + NAD+ <=> L-Aspartate 4-semialdehyde + NADH + H+ (R01773, EC 1.1.1.3). Catalysed by homoserine dehydrogenase: HPOKI102_02930.
- L-Homoserine <=> L-Aspartate 4-semialdehyde. L-Homoserine + NADP+ <=> L-Aspartate 4-semialdehyde + NADPH + H+ (R01775, EC 1.1.1.3). Catalysed by homoserine dehydrogenase: HPOKI102_02930.
